Secondary Metabolites: Shikimate Pathway (PW483928)

Organism: Escherichia coli APEC O1
Category: Metabolic
Propagated by homology from PW000985

Summary
The biosynthesis of shikimate starts with D-Erythrose-4-phosphate getting transformed into 3-deoxy-D-arabino-heptulosonate-7-phosphate through a phospho-2-dehydro-3-deoxyheptonate aldolase. This is followed by a 3-dehydroquinate synthase converting the 3-deoxy-D-arabino-heptulosonate-7-phosphate into a 3-dehydroquinate which in turn is conveted to 3-dehydroshikimate through a 3-dehydroquinate dehydratase. A this point 3-dehydroshikimate can be turned into Shikimic acid through 2 different reactions involving an NADPH driven Quinate/shikimate dehydrogenase or a NADPH driven shikimate dehydrogenase 2. Shikimate can also be transported through a shikimate:H+ symporter.